Post-synaptic neuron GSMM (SchroederLabWSU/ecMMU1868-TPS): N-glycan degradation
Organism: Mus musculus
17 reactions and 11 genes.

- H2O [extracellular] + 0.871426 prot_Q505Q3 [cytoplasm] + Pa6 [extracellular] -> L-Fucose [extracellular] + De-Fuc Form Of Pa6 [extracellular]. Alpha-fucosidase, extracellular, encoded by Fuca2.
- H2O [lysosome] + 0.848782 prot_Q3TCW3 [cytoplasm] + Pa6 [lysosome] -> L-Fucose [lysosome] + De-Fuc Form Of Pa6 [lysosome]. Alpha-fucosidase, lysosomal, encoded by Fuca1.
- H2O [lysosome] + 0.172956 prot_A0A1B0GRE4 [cytoplasm] + De-Fuc Form Of Pa6 [lysosome] -> Protein Asparagine [lysosome] + De-Fuc Form Of Pa6 (Wo Peptide Linkage) [lysosome]. Glycosylasparaginase, lysosomal, encoded by Aga.
- H2O [lysosome] + 0.910841 prot_standard [cytoplasm] + De-Fuc Form Of Pa6 (Wo Peptide Linkage) [lysosome] -> N-Acetyl-D-Glucosamine [lysosome] + De-Fuc, Reducing GlcNac Removed Form Of Pa6 (w/o Peptide Linkage) [lysosome]. Endo-beta-N-acetylglucosaminidase, lysosomal, no gene assigned.
- 2 H2O [lysosome] + 0.00373726 prot_A2A5J8 [cytoplasm] + 0.00697039 prot_O35657 [cytoplasm] + 0.0114302 prot_Q3TAW7 [cytoplasm] + 0.00901535 prot_Q571E4 [cytoplasm] + De-Fuc, Reducing GlcNac Removed Form Of Pa6 (w/o Peptide Linkage) [lysosome] -> 2 N-Acetylneuraminate [lysosome] + De-Fuc, Reducing GlcNac Removed, De-Sia Form Of Pa6 (W/O Peptide Linkage) [lysosome]. Sialidase, lysosomal, encoded by Ctsa and Glb1 and Galns and Neu1.
- 2 H2O [lysosome] + De-Fuc, Reducing GlcNac Removed, De-Sia Form Of Pa6 (W/O Peptide Linkage) [lysosome] + 0.00373726 prot_A2A5J8 [cytoplasm] + 0.00697039 prot_O35657 [cytoplasm] + 0.0114302 prot_Q3TAW7 [cytoplasm] + 0.00901535 prot_Q571E4 [cytoplasm] -> 2 D-Galactose [lysosome] + De-Fuc, Reducing GlcNac Removed, De-Sia, De-Gal Form Of Pa6 (W/O Peptide Linkage) [lysosome]. Beta-galactosidase, lysosomal, encoded by Ctsa and Glb1 and Galns and Neu1.
- 2 H2O [lysosome] + De-Fuc, Reducing GlcNac Removed, De-Sia, De-Gal Form Of Pa6 (W/O Peptide Linkage) [lysosome] + 6.32164 prot_Q3THQ0 [cytoplasm] -> 2 N-Acetyl-D-Glucosamine [lysosome] + (Alpha-D-Mannosyl)2-Beta-D-Mannosyl-N-Acetylglucosamine [lysosome]. Beta-N-acetylhexosaminidase, lysosomal, encoded by Hexa.
- 2 H2O [lysosome] + (Alpha-D-Mannosyl)2-Beta-D-Mannosyl-N-Acetylglucosamine [lysosome] + 0.109921 prot_Q3TB95 [cytoplasm] -> 2 D-Mannose [lysosome] + Beta-1,4-Mannose-N-Acetylglucosamine [lysosome]. Alpha-mannosidase, lysosomal, encoded by Man2b1.
- H2O [lysosome] + Beta-1,4-Mannose-N-Acetylglucosamine [lysosome] + 0.130659 prot_A0A0R4J092 [cytoplasm] -> N-Acetyl-D-Glucosamine [lysosome] + D-Mannose [lysosome]. Beta-mannosidase, lysosomal, encoded by Manba.
- 2 H2O [lysosome] + De-Fuc, Reducing GlcNac Removed, De-Sia, De-Gal Form Of Pa6 (W/O Peptide Linkage) [lysosome] + 6.38221 prot_Q3TXR9 [cytoplasm] -> 2 N-Acetyl-D-Glucosamine [lysosome] + (Alpha-D-Mannosyl)2-Beta-D-Mannosyl-N-Acetylglucosamine [lysosome]. Beta-N-acetylhexosaminidase, lysosomal, encoded by Hexb.
- 2 H2O [lysosome] + De-Fuc, Reducing GlcNac Removed, De-Sia, De-Gal Form Of Pa6 (W/O Peptide Linkage) [lysosome] + 6.32164 prot_Q3THQ0 [cytoplasm] + 6.38221 prot_Q3TXR9 [cytoplasm] -> 2 N-Acetyl-D-Glucosamine [lysosome] + (Alpha-D-Mannosyl)2-Beta-D-Mannosyl-N-Acetylglucosamine [lysosome]. Beta-N-acetylhexosaminidase, lysosomal, encoded by Hexa and Hexb.
- 2 H2O [lysosome] + De-Fuc, Reducing GlcNac Removed, De-Sia Form Of Pa6 (W/O Peptide Linkage) [lysosome] + 0.00373726 prot_A2A5J8 [cytoplasm] + 0.0114302 prot_Q3TAW7 [cytoplasm] -> 2 D-Galactose [lysosome] + De-Fuc, Reducing GlcNac Removed, De-Sia, De-Gal Form Of Pa6 (W/O Peptide Linkage) [lysosome]. Beta-galactosidase, lysosomal, encoded by Ctsa and Glb1.
- H2O [lysosome] + N-Acetyl-Beta-D-Glucosaminyl-1,2-Alpha-D-Mannosyl-1,3-(N-Acetyl-Beta-D-Glucosaminyl-1,2-Alpha-D-Mannosyl-1,6)-(N-Acetyl-Beta-D-Glucosaminyl-1,4)-Beta-D-Mannosyl-1,4-N-Acetyl-Beta-D-Glucosaminyl-R [lysosome] + 0.172956 prot_A0A1B0GRE4 [cytoplasm] -> Protein Asparagine [lysosome] + N2M2Nmasn (W/O Peptide Linkage) [lysosome]. Glycosylasparaginase, lysosomal, encoded by Aga.
- H2O [lysosome] + N2M2Nmasn (W/O Peptide Linkage) [lysosome] + 0.910841 prot_standard [cytoplasm] -> N-Acetyl-D-Glucosamine [lysosome] + Reducing GlcNac Removed Form Of N2M2Nmasn (W/O Peptide) [lysosome]. Endo-beta-N-acetylglucosaminidase, lysosomal, no gene assigned.
- 3 H2O [lysosome] + Reducing GlcNac Removed Form Of N2M2Nmasn (W/O Peptide) [lysosome] + 6.32164 prot_Q3THQ0 [cytoplasm] -> 3 N-Acetyl-D-Glucosamine [lysosome] + (Alpha-D-Mannosyl)2-Beta-D-Mannosyl-N-Acetylglucosamine [lysosome]. Beta-N-acetylhexosaminidase, lysosomal, encoded by Hexa.
- 3 H2O [lysosome] + Reducing GlcNac Removed Form Of N2M2Nmasn (W/O Peptide) [lysosome] + 6.38221 prot_Q3TXR9 [cytoplasm] -> 3 N-Acetyl-D-Glucosamine [lysosome] + (Alpha-D-Mannosyl)2-Beta-D-Mannosyl-N-Acetylglucosamine [lysosome]. Beta-N-acetylhexosaminidase, lysosomal, encoded by Hexb.
- 3 H2O [lysosome] + Reducing GlcNac Removed Form Of N2M2Nmasn (W/O Peptide) [lysosome] + 6.32164 prot_Q3THQ0 [cytoplasm] + 6.38221 prot_Q3TXR9 [cytoplasm] -> 3 N-Acetyl-D-Glucosamine [lysosome] + (Alpha-D-Mannosyl)2-Beta-D-Mannosyl-N-Acetylglucosamine [lysosome]. Beta-N-acetylhexosaminidase, lysosomal, encoded by Hexa and Hexb.